Exchange/demand reaction in Listeria monocytogenes
Subsystem of Listeria_monocytogenes_SLCC_7179 (opencobra/cobratoolbox), a genome-scale metabolic model of Listeria monocytogenes. It holds 155 reactions and 112 genes.

1. Demand for ATP, Cytosolic (DM_atp_c_)
   ATP + H2O => ADP + H+ + phosphate  (cytosol)

2. DNA replication (dreplication)
   => DNA replication  (cytosol)
   Genes: 879090.7.peg.7 and 879090.7.peg.6 and 879090.7.peg.1429 and 879090.7.peg.1537 and 879090.7.peg.1456 and 879090.7.peg.1552 and 879090.7.peg.1780 and (879090.7.peg.52 or 879090.7.peg.2440) and 879090.7.peg.1927 and 879090.7.peg.159 and 879090.7.peg.1928 and 879090.7.peg.1259 and (879090.7.peg.1248 or 879090.7.peg.304) and 879090.7.peg.1 and 879090.7.peg.2690 and 879090.7.peg.1734 and 879090.7.peg.2 and 879090.7.peg.1801 and 879090.7.peg.1910 and 879090.7.peg.1733 and 879090.7.peg.1260

3. Protein biosynthesis (pbiosynthesis)
   => Protein biosynthesis  (cytosol)
   Genes: 879090.7.peg.228 and 879090.7.peg.2599 and 879090.7.peg.2598 and 879090.7.peg.2603 and 879090.7.peg.2613 and 879090.7.peg.53 and 879090.7.peg.239 and 879090.7.peg.2601 and 879090.7.peg.2611 and 879090.7.peg.2612 and 879090.7.peg.2467 and 879090.7.peg.1871 and 879090.7.peg.1536 and 879090.7.peg.2181 and 879090.7.peg.1194 and 879090.7.peg.1519 and 879090.7.peg.2639 and 879090.7.peg.2607 and 879090.7.peg.1636 and 879090.7.peg.1635 and 879090.7.peg.1444 and 879090.7.peg.2590 and 879090.7.peg.1193 and 879090.7.peg.1730 and 879090.7.peg.1575 and 879090.7.peg.217 and 879090.7.peg.2596 and 879090.7.peg.1800 and 879090.7.peg.1495 and 879090.7.peg.2580 and 879090.7.peg.2610 and 879090.7.peg.2840 and 879090.7.peg.2579 and 879090.7.peg.249 and 879090.7.peg.1793 and 879090.7.peg.1759 and 879090.7.peg.1758 and (879090.7.peg.462 or 879090.7.peg.2025) and 879090.7.peg.2732 and 879090.7.peg.2591 and 879090.7.peg.2614 and 879090.7.peg.1433 and 879090.7.peg.51 and 879090.7.peg.2606 and 879090.7.peg.2605 and 879090.7.peg.1997 and 879090.7.peg.2640 and 879090.7.peg.175 and 879090.7.peg.2609 and 879090.7.peg.2604 and 879090.7.peg.2600 and 879090.7.peg.1729 and 879090.7.peg.2597 and 879090.7.peg.1496 and 879090.7.peg.1480 and 879090.7.peg.237 and 879090.7.peg.1529 and 879090.7.peg.1731 and 879090.7.peg.248 and (879090.7.peg.1857 or 879090.7.peg.2602) and 879090.7.peg.1304 and 879090.7.peg.2615 and 879090.7.peg.2608 and 879090.7.peg.1455 and 879090.7.peg.1432 and 879090.7.peg.1574 and 879090.7.peg.60 and 879090.7.peg.250 and 879090.7.peg.2480 and 879090.7.peg.2616 and 879090.7.peg.1762 and 879090.7.peg.2592 and 879090.7.peg.1309 and 879090.7.peg.1772 and 879090.7.peg.2588 and 879090.7.peg.1517

4. RNA transcription (rtranscription)
   => RNA transcription  (cytosol)
   Genes: 879090.7.peg.1880 and 879090.7.peg.1428 and 879090.7.peg.2839 and 879090.7.peg.285 and 879090.7.peg.2589 and 879090.7.peg.1767 and 879090.7.peg.284 and 879090.7.peg.255 and 879090.7.peg.1781 and 879090.7.peg.254 and 879090.7.peg.1296

Boundary reactions, cytosol, leaves the system: 5-Methylthio-D-ribose; Hydroquinone; Biotin; cardiolipin (tetraoctadecanoyl, n-C18:0); cardiolipin (14-methyl-hexadecanoyl, anteiso-C17); cardiolipin (15-methyl-hexadecanoyl, iso-C17); 5-Deoxyadenosine.

Boundary reactions, cytosol, both ways: 4,5-dihydroxy-2,3-pentanedione; Produced biomass; Peptidoglycan polymer (n-1 subunits).

Boundary reactions, extracellular space, both ways: 1,2-Diacyl-sn-glycerol (dioctadecanoyl, n-C18:0); (S)-propane-1,2-diol; 4-Aminobutanoate; chenodeoxycholate; acetate; acetaldehyde; N-acetyl-D-glucosamine; (R)-Acetoin; Adenosylcobalamin; D-alanine; L-alanine; L-alanyl-L-aspartate; L-alanyl-L-glutamine; L-alanyl-L-glutamate; L-alanylglycine; L-alanyl-L-histidine; L-alanyl-L-leucine; L-alanyl-L-threonine; Allantoin; L-arabinose; Arbutin; L-argininium(1+); Arsenobetaine; L-asparagine; arsenite; arsenate; L-aspartate(1-); Biotin; butyrate; calcium(2+); Cob(I)alamin; Cob(II)alamin; Cadmium; cellobiose; L-cysteinylglycine; Choline; Cholate; Choline sulfate; Chloride; carbon dioxide; Co2+; L-Carnitine; cytosine; crotonobetaine; Cu2+; L-cysteine; laurate; Dextrin; glycochenodeoxycholate; etha; ethanol; Fe2+; Fe3+; Formate; D-Fructose; galactitol; D-Glucosamine; gamma-butyrobetaine; glycolaldehyde; glycocholate; D-glucose; L-glutamine; L-glutamate(1-); Glycine; Glycyl-L-asparagine; Glycyl-L-aspartate; glycine betaine; Glycerol; Gly-Cys; Glycyl-L-glutamine; Glycyl-L-glutamate; Glycylleucine; Glycyl-L-methionine; Glycylphenylalanine; Glycylproline; Glycyl-L-tyrosine; proton; Water; Hexadecanoate (n-C16:0); Hg2+; L-histidine; Hypoxanthine; L-isoleucine; indole-3-acetate; Isobutyrate, 2-Methylpropanoate; Isocaproate; Isovalerate, 3-Methylbutanoate; potassium; (S)-lactate; Lactose; L-leucine; L-lysinium(1+); Maltose; Maltohexaose; maltotriose; D-Mannose; D-Methionine; L-methionine; L-methionyl-L-alanine; L-methionine-R-sulfoxide; L-Methionine Sulfoxide; magnesium; Mn2+; D-Mannitol; Sodium; Nicotinate; Ammonium; Nitrite; O2; octadecanoate (n-C18:0); Lead; L-phenylalanine; Protoheme; hydrogenphosphate; Diphosphate; L-proline; Putrescine; Ubiquinone-8; Riboflavin; L-Rhamnose; Salicin; D-glucitol; D-serine; L-serine; sulfate; Spermidine; Succinate; Sucrose; Taurine; taurocholate; taurochenodeoxycholate; Thiamin; L-threonine; Trehalose; tetradecanoate (n-C14:0); L-tyrosine; uracil; Urea; L-valine; Xanthine; Zinc.

Genes: 879090.7.peg.7, 879090.7.peg.6, 879090.7.peg.1429, 879090.7.peg.1537, 879090.7.peg.1456, 879090.7.peg.1552, 879090.7.peg.1780, 879090.7.peg.52, 879090.7.peg.2440, 879090.7.peg.1927, 879090.7.peg.159, 879090.7.peg.1928, 879090.7.peg.1259, 879090.7.peg.1248, 879090.7.peg.304, 879090.7.peg.1, 879090.7.peg.2690, 879090.7.peg.1734, 879090.7.peg.2, 879090.7.peg.1801, 879090.7.peg.1910, 879090.7.peg.1733, 879090.7.peg.1260, 879090.7.peg.228, 879090.7.peg.2599, 879090.7.peg.2598, 879090.7.peg.2603, 879090.7.peg.2613, 879090.7.peg.53, 879090.7.peg.239, 879090.7.peg.2601, 879090.7.peg.2611, 879090.7.peg.2612, 879090.7.peg.2467, 879090.7.peg.1871, 879090.7.peg.1536, 879090.7.peg.2181, 879090.7.peg.1194, 879090.7.peg.1519, 879090.7.peg.2639, 879090.7.peg.2607, 879090.7.peg.1636, 879090.7.peg.1635, 879090.7.peg.1444, 879090.7.peg.2590, 879090.7.peg.1193, 879090.7.peg.1730, 879090.7.peg.1575, 879090.7.peg.217, 879090.7.peg.2596, 879090.7.peg.1800, 879090.7.peg.1495, 879090.7.peg.2580, 879090.7.peg.2610, 879090.7.peg.2840, 879090.7.peg.2579, 879090.7.peg.249, 879090.7.peg.1793, 879090.7.peg.1759, 879090.7.peg.1758, 879090.7.peg.462, 879090.7.peg.2025, 879090.7.peg.2732, 879090.7.peg.2591, 879090.7.peg.2614, 879090.7.peg.1433, 879090.7.peg.51, 879090.7.peg.2606, 879090.7.peg.2605, 879090.7.peg.1997, 879090.7.peg.2640, 879090.7.peg.175, 879090.7.peg.2609, 879090.7.peg.2604, 879090.7.peg.2600, 879090.7.peg.1729, 879090.7.peg.2597, 879090.7.peg.1496, 879090.7.peg.1480, 879090.7.peg.237, 879090.7.peg.1529, 879090.7.peg.1731, 879090.7.peg.248, 879090.7.peg.1857, 879090.7.peg.2602, 879090.7.peg.1304, 879090.7.peg.2615, 879090.7.peg.2608, 879090.7.peg.1455, 879090.7.peg.1432, 879090.7.peg.1574, 879090.7.peg.60, 879090.7.peg.250, 879090.7.peg.2480, 879090.7.peg.2616, 879090.7.peg.1762, 879090.7.peg.2592, 879090.7.peg.1309, 879090.7.peg.1772, 879090.7.peg.2588, 879090.7.peg.1517, 879090.7.peg.1880, 879090.7.peg.1428, 879090.7.peg.2839, 879090.7.peg.285, 879090.7.peg.2589, 879090.7.peg.1767, 879090.7.peg.284, 879090.7.peg.255, 879090.7.peg.1781, 879090.7.peg.254, 879090.7.peg.1296